Pathway: Nitrogen metabolism - Rhizobium etli CFN 42
KEGG pathway ret00910
Organism: Rhizobium etli CFN 42 (Prokaryotes > Bacteria > Alphaproteobacteria > Rhizobium)
Projected from a reference pathway through KEGG orthologs, so not all of it need apply to this organism.
Class: Metabolism > Energy metabolism

## Assimilatory nitrate reduction, nitrate => ammonia (module M00531, complete in this genome)
1. Nitrate <=> Nitrite. Nitrite + Acceptor + H2O <=> Nitrate + Reduced acceptor (R00798, EC 1.7.99.-). Catalysed by assimilatory nitrate reductase catalytic subunit: narB (RHE_CH01780).
2. Nitrite => Ammonia. Ammonia + 2 H2O + 6 Oxidized ferredoxin <=> Nitrite + 6 Reduced ferredoxin + 6 H+ (R00790, EC 1.7.7.1). Catalysed by ferredoxin-nitrite reductase: cysI (RHE_CH01960). Alternatively: Ammonia + 3 NAD+ + 2 H2O <=> Nitrite + 3 NADH + 3 H+ (R00787, EC 1.7.1.4). Catalysed by nitrite reductase [NAD(P)H] small subunit: nirD (RHE_CH01781); nitrite reductase [NAD(P)H] large subunit: nirB (RHE_CH01782). Alternatively: Ammonia + 3 NADP+ + 2 H2O <=> Nitrite + 3 NADPH + 3 H+ (R00789, EC 1.7.1.4). Catalysed by nitrite reductase [NAD(P)H] small subunit: nirD; nitrite reductase [NAD(P)H] large subunit: nirB.

## Denitrification, nitrate => nitrogen (module M00529, partly present)
1. Nitrate <=> Nitrite. Reaction R00798 (narB), as in step 1 of module M00531.
2. Nitrite => Nitric oxide. Nitric oxide + H2O + Ferricytochrome c <=> Nitrite + Ferrocytochrome c + H+ (R00783, EC 1.7.2.1). Catalysed by nitrite reductase (NO-forming): nirK (RHE_PF00525). Alternatively: Nitric oxide + H2O + Oxidized azurin <=> Nitrite + Reduced azurin + H+ (R00785, EC 1.7.2.1). Catalysed by nitrite reductase (NO-forming): nirK.
3. Nitric oxide => Nitrous oxide. 2 Nitric oxide + 2 Ferrocytochrome c + 2 H+ <=> Nitrous oxide + 2 Ferricytochrome c + H2O (R00294, EC 1.7.2.5). Catalysed by nitric oxide reductase subunit C: norC (RHE_PF00515); nitric oxide reductase subunit B: norB (RHE_PF00516).
4. Nitrous oxide => Nitrogen. Reaction R02804. No gene is listed for this step.

## Further reactions
Nitrogen => Ammonia. 16 ATP + Nitrogen + 8 Reduced ferredoxin + 8 H+ + 16 H2O <=> 16 Orthophosphate + 16 ADP + 8 Oxidized ferredoxin + 2 Ammonia + Hydrogen (R05185, EC 1.18.6.1). Catalysed by nitrogenase molybdenum-iron protein alpha chain: RHE_PD00307, RHE_PD00201; nitrogenase iron protein NifH: RHE_PD00308, RHE_PD00202, RHE_PD00260; nitrogenase molybdenum-iron protein beta chain: RHE_PD00200, RHE_PD00306.
Ammonia => L-Glutamine. ATP + L-Glutamate + Ammonia <=> ADP + Orthophosphate + L-Glutamine (R00253, EC 6.3.1.2). Catalysed by glutamine synthetase: glnII (RHE_CH03104), glnA3 (RHE_CH02886), glnA1 (RHE_CH00706), RHE_CH01315, glnA2 (RHE_CH02102), glnT (RHE_PE00418).
L-Glutamate <=> Ammonia. L-Glutamate + NAD+ + H2O <=> 2-Oxoglutarate + Ammonia + NADH + H+ (R00243, EC 1.4.1.2). Catalysed by glutamate dehydrogenase: RHE_CH04105.
L-Glutamate <=> Ammonia. L-Glutamate + NADP+ + H2O <=> 2-Oxoglutarate + Ammonia + NADPH + H+ (R00248, EC 1.4.1.13). Catalysed by glutamate synthase (NADPH) large chain: gltB (RHE_CH03566); glutamate synthase (NADPH) small chain: gltD (RHE_CH03565).
L-Glutamine => L-Glutamate. 2 L-Glutamate + NADP+ <=> L-Glutamine + 2-Oxoglutarate + NADPH + H+ (R00114, EC 1.4.1.13). Catalysed by glutamate synthase (NADPH) large chain: gltB; glutamate synthase (NADPH) small chain: gltD.
CO2 => HCO3-. HCO3- + H+ <=> CO2 + H2O (R10092, EC 4.2.1.1). Catalysed by carbonic anhydrase: RHE_CH01064, cynT (RHE_CH04103), RHE_PD00192.
2-Nitropropane => Nitrite. Ethylnitronate + Oxygen + Reduced FMN <=> Acetaldehyde + Nitrite + FMN + H2O (R00025, EC 1.13.12.16). Catalysed by nitronate monooxygenase: RHE_CH00505, RHE_PF00539.

## Other genes on the map
RHE_CH01783: probable nitrate transporter protein [K02575]
nrtA (RHE_PF00452): nitrate ABC transporter, substrate binding protein [K15576]
nrtB (RHE_PF00453): nitrate ABC transporter, permease protein [K15577]
nrtCf (RHE_PF00454): nitrate ABC transporter, ATP-binding protein [K15578; EC 7.3.2.4]

## Modules complete in this genome
Assimilatory nitrate reduction, nitrate => ammonia (M00531)
Nitrogen fixation, nitrogen => ammonia (M00175)
